Path2Models BMID000000141253: Glycerophospholipid metabolism
Organism: Sodalis glossinidius (strain morsitans)
18 reactions and 14 genes.
The model assigns no subsystems; reactions are grouped by the KEGG pathway of their KEGG reaction, so a group may be only a fragment of its pathway. Arrows are two-way because the pipeline did not curate directions.

reaction | equation | compartment | EC | gene rule | PMID
MNXR58187_i: CDP-diacylglycerol:L-serine 3-phosphatidyltransferase | H(+) + CMP + 3-sn-phosphatidyl-L-serine <-> a CDP-diacylglycerol + L-serine | intracellular | 2.7.8.8 | SG1911 | -
MNXR5890_i: CTP:phosphatidate cytidyltransferase | H(+) + diphosphate(3-) + a CDP-diacylglycerol <-> H(+) + a 1,2-diacylglycerol-3-phosphate + CTP(3-) | intracellular | 2.7.7.41 | SG1937 | -
MNXR7806_i: acyl-CoA:1-acyl-sn-glycerol-3-phosphate 2-O-acyltransferase | a 1,2-diacylglycerol-3-phosphate + CoA <-> 1-acyl-sn-glycerol 3-phosphate + acyl-CoA | intracellular | 2.3.1.51 | SG0276 | -
MNXR6027_i: acyl-CoA:sn-glycerol-3-phosphate 1-O-acyltransferase | CoA + 1-acyl-sn-glycerol 3-phosphate <-> acyl-CoA + sn-glycerol 3-phosphate(2-) | intracellular | 2.3.1.15 | SG0255 or SG1057 or SG2142 | -
MNXR2438_i: sn-Glycerol-3-phosphate:NAD+ 2-oxidoreductase | H(+) + NADH(2-) + glycerone phosphate <-> sn-glycerol 3-phosphate(2-) + NAD(+) | intracellular | 1.1.1.261, 1.1.1.8, 1.1.1.94 | SG2184 | -
MNXR2439_i: sn-Glycerol-3-phosphate:NADP+ 2-oxidoreductase | H(+) + NADPH + glycerone phosphate <-> NADP(+) + sn-glycerol 3-phosphate(2-) | intracellular | 1.1.1.261, 1.1.1.94 | SG2184 | -
MNXR55514_i: sn-Glycerol-3-phosphate:(acceptor) 2-oxidoreductase | H(+) + sn-glycerol 3-phosphate(2-) + FAD <-> H(+) + FADH2 + glycerone phosphate | intracellular | 1.1.5.3, 1.1.99.5 | SG2329 | -
MNXR56093_i: Phosphatidylglycerophosphate phosphohydrolase | H2O + 3-(3-sn-phosphatidyl)-sn-glycerol 1-phosphate <-> sn-glycerol 3-phosphate(2-) + phosphate | intracellular | 3.1.3.27 | SG0655 or SG1411 | -
MNXR1099_i: CDP-diacylglycerol:sn-glycerol-3-phosphate 3-phosphatidyltransferase | H(+) + CMP + 3-(3-sn-phosphatidyl)-sn-glycerol 1-phosphate <-> a CDP-diacylglycerol + sn-glycerol 3-phosphate(2-) | intracellular | 2.7.8.5 | SG1172 | -
MNXR59314_i: CDP-diacylglycerol:phosphatidylglycerol 3-phosphatidyltransferase | H(+) + CMP + a cardiolipin <-> a CDP-diacylglycerol + sn-glycerol 3-phosphate(2-) | intracellular | 2.7.8.-, 2.7.8.5 | SG1378 | -
MNXR56282_i: R07390 | alditol + a cardiolipin <-> 2 sn-glycerol 3-phosphate(2-) | intracellular | 2.7.8.- | SG1378 | -
MNXR57369_i: L-1-phosphatidylethanolamine:L-serine phosphatidyltransferase | ethanolamine + 3-sn-phosphatidyl-L-serine <-> sn-glycero-3-phosphoethanolamine zwitterion + L-serine | intracellular | 2.7.8.29 | SG0312 | -
MNXR56216_i: Phosphatidylethanolamine 2-acylhydrolase | H2O + sn-glycero-3-phosphoethanolamine zwitterion <-> H(+) + fatty acid anion + 1-acyl-sn-glycero-3-phosphoethanolamine | intracellular | 3.1.1.4 | SG2338 | -
MNXR56256_i: Phosphatidylcholine 1-acylhydrolase | H(+) + 2-acylglycerophosphocholine + fatty acid anion <-> H(+) + a 1,2-diacyl-sn-glycero-3-phosphocholine + H2O | intracellular | 3.1.1.32 | SG2338 | -
MNXR59236_i: Phosphatidylcholine 2-acylhydrolase | H(+) + fatty acid anion + 1-acylglycerophosphocholine <-> H(+) + a 1,2-diacyl-sn-glycero-3-phosphocholine + H2O | intracellular | 3.1.1.4 | SG2338 | -
MNXR59587_i: Phosphatidylserine 1-acylhydrolase | H2O + 3-sn-phosphatidyl-L-serine <-> 2-acyl-sn-glycero-3-phosphoserine + fatty acid anion | intracellular | 3.1.1.32 | SG2338 | -
MNXR56235_i: Phosphatidylethanolamine 1-acylhydrolase | H2O + sn-glycero-3-phosphoethanolamine zwitterion <-> H(+) + fatty acid anion + 2-acyl-sn-glycero-3-phosphoethanolamine | intracellular | 3.1.1.32 | SG2338 | -
MNXR56304_i: Phsophatidyl-L-serine carboxy-lyase | H(+) + 3-sn-phosphatidyl-L-serine <-> CO(2) + sn-glycero-3-phosphoethanolamine zwitterion | intracellular | 4.1.1.65 | SG0312 | -